nucleotide metabolism in an organism or community that the file does not name
Subsystem of ArabidopsisCoreModel (emilpaulitz/PCM), a genome-scale metabolic model of an organism or community that the file does not name. It holds 18 reactions and 16 genes.
The model file names no subsystems; reactions are grouped by the subsystem or pathway that their identifiers have in BiGG, VMH, KEGG or MetaCyc, so a group may be only a fragment of its pathway.

reaction | equation | compartment | EC | gene rule | PMID
adenylate kinase | Adenosine triphosphate + Adenosine 5-phosphate => 2 Adenosine diphosphate | cytosol | 2.7.4.3 | ADK or ADK2 or ADK1 | -
guanylate kinase | Adenosine triphosphate + H+ + Guanosine 5-phosphate => Adenosine diphosphate + Guanosine diphosphate | cytosol | 2.7.4.8 | GK-1 or GK-2 | -
Ribonucleoside-diphosphate reductase | Reduced thioredoxin + Guanosine diphosphate => H2O + Oxidized thioredoxin + 2-Deoxyguanosine 5-diphosphate | cytosol | 1.17.4.1 | RNR1 and (RNR2A or TSO2) | -
Nucleoside-diphosphate kinase | Adenosine triphosphate + 2-Deoxyguanosine 5-diphosphate => Adenosine diphosphate + 2-Deoxyguanosine 5-triphosphate | cytosol | 2.7.4.6 | NDK1 or NDPK2 | 18823588
Nucleoside-diphosphate kinase | Adenosine triphosphate + Guanosine diphosphate => Adenosine diphosphate + H+ + Guanosine triphosphate | cytosol | 2.7.4.6 | NDK1 or NDPK2 | 18823588
UMP/CMP kinase | Adenosine triphosphate + H+ + Uridine 5-phosphate => Adenosine diphosphate + Uridine diphosphate | cytosol | 2.7.4.14 | UMK3 | -
Ribonucleoside-diphosphate reductase | Uridine diphosphate + Reduced thioredoxin => H2O + Oxidized thioredoxin + 2-Deoxyuridine 5-diphosphate | cytosol | 1.17.4.1 | RNR1 and (RNR2A or TSO2) | -
Nucleoside-diphosphate kinase | Adenosine triphosphate + 2-Deoxyuridine 5-diphosphate => Adenosine diphosphate + 2-Deoxyuridine 5-triphosphate | cytosol | 2.7.4.6 | NDK1 or NDPK2 | 18823588
Deoxyuridine-triphosphatase | H2O + 2-Deoxyuridine 5-triphosphate => 2 H+ + Diphosphate + 2-Deoxyuridine 5-monophosphate | cytosol | 3.6.1.23 | DUT | -
Thymidylate synthase | 5,10-Methylenetetrahydrofolate + 2-Deoxyuridine 5-monophosphate => Dihydrofolate + 2-Deoxythymidine 5-monophosphate | cytosol | 2.1.1.45 | THY-1 or At2g21550 | -
Thymidine monophosphate kinase | Adenosine triphosphate + H+ + 2-Deoxythymidine 5-monophosphate => Adenosine diphosphate + 2-Deoxythymidine 5-diphosphate | cytosol | 2.7.4.9 | ZEU1 | -
Nucleoside-diphosphate kinase | Adenosine triphosphate + 2-Deoxythymidine 5-diphosphate => Adenosine diphosphate + 2-Deoxythymidine 5-triphosphate | cytosol | 2.7.4.6 | NDK1 or NDPK2 | 18823588
Nucleoside-diphosphate kinase | Adenosine triphosphate + Uridine diphosphate => Adenosine diphosphate + H+ + Uridine triphosphate | cytosol | 2.7.4.6 | NDK1 or NDPK2 | 18823588
Nucleoside-triphosphatase | H2O + Cytidine triphosphate => Orthophosphate + Cytidine diphosphate | cytosol | 3.6.1.15 | APY1 | -
Ribonucleoside-diphosphate reductase | Reduced thioredoxin + Cytidine diphosphate => H2O + Oxidized thioredoxin + 2-Deoxycytidine 5-diphosphate | cytosol | 1.17.4.1 | RNR1 and (RNR2A or TSO2) | -
Nucleoside-diphosphate kinase | Adenosine triphosphate + 2-Deoxycytidine 5-diphosphate => Adenosine diphosphate + 2-Deoxycytidine 5-triphosphate | cytosol | 2.7.4.6 | NDK1 or NDPK2 | 18823588
Ribonucleoside-diphosphate reductase | Adenosine diphosphate + H+ + Reduced thioredoxin => H2O + Oxidized thioredoxin + 2-Deoxyadenosine 5-diphosphate | cytosol | 1.17.4.1 | RNR1 and (RNR2A or TSO2) | -
Nucleoside-diphosphate kinase | Adenosine triphosphate + 2-Deoxyadenosine 5-diphosphate => Adenosine diphosphate + 2-Deoxyadenosine 5-triphosphate | cytosol | 2.7.4.6 | NDK1 or NDPK2 | 18823588

Genes: ADK, ADK2, ADK1, GK-1, GK-2, UMK3, APY1, RNR1, RNR2A, TSO2, DUT, THY-1, At2g21550, ZEU1, NDK1, NDPK2